Folate biosynthesis in Sulfolobus acidocaldarius (strain ATCC 33909 / DSM 639 / JCM 8929 / NBRC 15157 / NCIMB 11770)
Subsystem of Path2Models BMID000000141484, a genome-scale metabolic model of Sulfolobus acidocaldarius (strain ATCC 33909 / DSM 639 / JCM 8929 / NBRC 15157 / NCIMB 11770). It holds 13 reactions and 9 genes.
The model assigns no subsystems; reactions are grouped by the KEGG pathway of their KEGG reaction, so a group may be only a fragment of its pathway. Arrows are two-way because the pipeline did not curate directions.

1. 2-Amino-4-hydroxy-6-(erythro-1,2,3-trihydroxypropyl) dihydropteridine triphosphate hydrolase, EC 3.5.4.16
   H(+) + H2O + 7,8-dihydroneopterin 3'-triphosphate(4-) ⇌ 2,5-Diamino-6-(5'-triphosphoryl-3',4'-trihydroxy-2'-oxopentyl)- amino-4-oxopyrimidine  (intracellular)
   Genes: folE
   KEGG R04639

2. 2,5-Diaminopyrimidine nucleoside triphosphate mutase, EC 3.5.4.16
   H(+) + triaminopyrimidine triphosphate ⇌ 2,5-Diamino-6-(5'-triphosphoryl-3',4'-trihydroxy-2'-oxopentyl)- amino-4-oxopyrimidine  (intracellular)
   Genes: folE
   KEGG R05048

3. GTP 8,9-hydrolase, EC 3.5.4.16
   H(+) + H2O + GTP ⇌ Formamidopyrimidine nucleoside triphosphate  (intracellular)
   Genes: folE
   KEGG R00428

4. formamidopyrimidine nucleoside triphosphate amidohydrolase, EC 3.5.4.16
   H2O + Formamidopyrimidine nucleoside triphosphate ⇌ 2 H(+) + formate + triaminopyrimidine triphosphate  (intracellular)
   Genes: folE
   KEGG R05046

5. GTP 8,9-lyase (cyclic pyranopterin monophosphate-forming), EC 4.1.99.18
   H2O + GTP ⇌ diphosphate(3-) + cyclic pyranopterin monophosphate hydrate  (intracellular)
   Genes: moaC or moaA
   KEGG R09394

6. R09395
   cyclic pyranopterin monophosphate hydrate + 2 a sulfur acceptor ⇌ Molybdopterin  (intracellular)
   Genes: SACI_RS04545
   KEGG R09395

7. R04638, EC 3.6.1.-, 3.6.1.n4
   H2O + 7,8-dihydroneopterin 3'-triphosphate(4-) ⇌ H(+) + diphosphate(3-) + 7,8-dihydroneopterin 3'-phosphate(2-)  (intracellular)
   KEGG R04638

8. R04621, EC 3.6.1.-
   phosphate + 7,8-dihydroneopterin ⇌ 7,8-dihydroneopterin 3'-phosphate(2-) + H2O  (intracellular)
   KEGG R04621

9. 7-carboxy-7-carbaguanine:ammonia ligase (ADP-forming), EC 6.3.4.20
   H(+) + H2O + 7-cyano-7-deazaguanine + ADP + phosphate ⇌ NH4(+) + ATP + 7-carboxy-7-deazaguanine  (intracellular)
   Genes: queC
   KEGG R09978

10. 4-amino-4-deoxychorismate pyruvate-lyase, EC 4.1.3.38
   H(+) + pyruvate + 4-aminobenzoate ⇌ 4-amino-4-deoxychorismate(1-)  (intracellular)
   KEGG R05553

11. chorismate:L-glutamine aminotransferase, EC 2.6.1.85
   chorismate(2-) + L-glutamine zwitterion ⇌ 4-amino-4-deoxychorismate(1-) + L-glutamate  (intracellular)
   Genes: MetaCyc_GH9J_1528_MONOMER or MetaCyc_GH9J_1816_MONOMER or MetaCyc_GH9J_2277_MONOMER
   KEGG R01716

12. ATP:2-amino-4-hydroxy-6-hydroxymethyl-7,8-dihydropteridine 6'-pyrophosphotransferase, EC 2.7.6.3
   H(+) + 2-Amino-4-hydroxy-6-hydroxymethyl-7,8-dihydropteridine diphosphate + AMP ⇌ ATP + 2-amino-6-(hydroxymethyl)-7,8-dihydropteridin-4-ol  (intracellular)
   Genes: MetaCyc_GH9J_1082_MONOMER
   KEGG R03503

13. 2-amino-4-hydroxy-6-(D-erythro-1,2,3-trihydroxypropyl)-7,8-dihydropteridine glycolaldehyde-lyase, EC 4.1.2.25
   7,8-dihydroneopterin ⇌ glycolaldehyde + 2-amino-6-(hydroxymethyl)-7,8-dihydropteridin-4-ol  (intracellular)
   KEGG R03504

Genes: folE, moaC, moaA, SACI_RS04545, queC, MetaCyc_GH9J_1082_MONOMER, MetaCyc_GH9J_1528_MONOMER, MetaCyc_GH9J_1816_MONOMER, MetaCyc_GH9J_2277_MONOMER